# Pancreatic lipase-related protein 3 (gene PNLIPRP3, UniProt Q17RR3, HMDBP10934, locus 10q25.3); also called PL-RP3 (part 3 of 3)

Organism: Homo sapiens

## Associated metabolites
TG(18:1(9Z)/14:0/18:1(9Z)); TG(18:1(9Z)/14:0/18:2(9Z,12Z)); TG(18:1(9Z)/14:0/20:4(5Z,8Z,11Z,14Z)); TG(18:1(9Z)/16:0/18:3(9Z,12Z,15Z)); TG(18:1(9Z)/16:0/20:2(11Z,14Z)); TG(18:1(9Z)/16:0/20:5(5Z,8Z,11Z,14Z,17Z)); TG(18:1(9Z)/16:0/22:5(7Z,10Z,13Z,16Z,19Z)); TG(18:1(9Z)/16:0/22:6(4Z,7Z,10Z,13Z,16Z,19Z)); TG(18:1(9Z)/18:0/18:3(9Z,12Z,15Z)); TG(18:1(9Z)/18:1(11Z)/18:1(9Z)); TG(18:1(9Z)/18:1(11Z)/18:2(9Z,12Z)); TG(18:1(9Z)/18:1(9Z)/18:3(6Z,9Z,12Z)); TG(18:1(9Z)/18:1(9Z)/18:3(9Z,12Z,15Z)); TG(18:1(9Z)/18:1(9Z)/20:2(11Z,14Z)); TG(18:1(9Z)/18:1(9Z)/20:3(5Z,8Z,11Z)); TG(18:1(9Z)/18:1(9Z)/20:3(8Z,11Z,14Z)); TG(18:1(9Z)/18:1(9Z)/20:5(5Z,8Z,11Z,14Z,17Z)); TG(18:1(9Z)/18:1(9Z)/22:6(4Z,7Z,10Z,13Z,16Z,19Z)); TG(18:1(9Z)/18:1(9Z)/22:1(13Z)); TG(18:1(9Z)/18:1(9Z)/22:4(7Z,10Z,13Z,16Z)); TG(18:1(9Z)/18:1(9Z)/22:5(7Z,10Z,13Z,16Z,19Z)); TG(18:2(9Z,12Z)/16:0/22:5(7Z,10Z,13Z,16Z,19Z)); TG(18:2(9Z,12Z)/14:0/18:2(9Z,12Z)); TG(18:2(9Z,12Z)/14:0/18:3(9Z,12Z,15Z)); TG(18:2(9Z,12Z)/14:0/20:4(5Z,8Z,11Z,14Z)); TG(18:2(9Z,12Z)/16:0/18:3(9Z,12Z,15Z)); TG(18:2(9Z,12Z)/16:0/20:2(11Z,14Z)); TG(18:2(9Z,12Z)/16:0/20:5(5Z,8Z,11Z,14Z,17Z)); TG(18:2(9Z,12Z)/16:0/22:6(4Z,7Z,10Z,13Z,16Z,19Z)); TG(18:2(9Z,12Z)/18:0/18:3(9Z,12Z,15Z)); TG(18:2(9Z,12Z)/18:0/22:6(4Z,7Z,10Z,13Z,16Z,19Z)); TG(18:2(9Z,12Z)/18:1(11Z)/18:2(9Z,12Z)); TG(18:2(9Z,12Z)/18:1(11Z)/20:4(5Z,8Z,11Z,14Z)); TG(18:2(9Z,12Z)/18:1(9Z)/18:3(6Z,9Z,12Z)); TG(18:2(9Z,12Z)/18:1(9Z)/18:3(9Z,12Z,15Z)); TG(18:2(9Z,12Z)/18:1(9Z)/20:5(5Z,8Z,11Z,14Z,17Z)); TG(18:2(9Z,12Z)/18:1(9Z)/20:2(11Z,14Z)); TG(18:2(9Z,12Z)/18:1(9Z)/20:3(8Z,11Z,14Z)); TG(18:2(9Z,12Z)/18:1(9Z)/22:4(7Z,10Z,13Z,16Z)); TG(18:2(9Z,12Z)/18:1(9Z)/22:5(7Z,10Z,13Z,16Z,19Z)); TG(18:2(9Z,12Z)/18:1(9Z)/22:6(4Z,7Z,10Z,13Z,16Z,19Z)); TG(18:2(9Z,12Z)/18:2(9Z,12Z)/18:3(6Z,9Z,12Z)); TG(18:2(9Z,12Z)/18:2(9Z,12Z)/18:3(9Z,12Z,15Z)); TG(18:2(9Z,12Z)/18:2(9Z,12Z)/20:2(11Z,14Z)); TG(18:2(9Z,12Z)/18:2(9Z,12Z)/20:3(8Z,11Z,14Z)); TG(18:2(9Z,12Z)/18:2(9Z,12Z)/20:5(5Z,8Z,11Z,14Z,17Z)); TG(18:2(9Z,12Z)/18:2(9Z,12Z)/22:4(7Z,10Z,13Z,16Z)); TG(18:2(9Z,12Z)/18:2(9Z,12Z)/22:5(7Z,10Z,13Z,16Z,19Z)); TG(18:2(9Z,12Z)/18:2(9Z,12Z)/22:6(4Z,7Z,10Z,13Z,16Z,19Z)); TG(18:3(9Z,12Z,15Z)/14:0/18:3(9Z,12Z,15Z)); TG(18:3(9Z,12Z,15Z)/14:0/22:6(4Z,7Z,10Z,13Z,16Z,19Z)); TG(18:3(9Z,12Z,15Z)/16:0/18:3(9Z,12Z,15Z)); TG(18:3(9Z,12Z,15Z)/16:0/22:6(4Z,7Z,10Z,13Z,16Z,19Z)); TG(18:3(9Z,12Z,15Z)/18:0/18:3(9Z,12Z,15Z)); TG(18:3(9Z,12Z,15Z)/18:1(11Z)/18:3(9Z,12Z,15Z)); TG(18:3(9Z,12Z,15Z)/18:1(9Z)/18:3(9Z,12Z,15Z)); TG(18:3(9Z,12Z,15Z)/18:1(9Z)/20:5(5Z,8Z,11Z,14Z,17Z)); TG(18:3(9Z,12Z,15Z)/18:1(9Z)/22:5(7Z,10Z,13Z,16Z,19Z)); TG(18:3(9Z,12Z,15Z)/18:1(9Z)/22:6(4Z,7Z,10Z,13Z,16Z,19Z)); TG(18:3(9Z,12Z,15Z)/18:2(9Z,12Z)/18:3(9Z,12Z,15Z)); TG(18:3(9Z,12Z,15Z)/18:2(9Z,12Z)/20:5(5Z,8Z,11Z,14Z,17Z)); TG(18:3(9Z,12Z,15Z)/18:2(9Z,12Z)/22:5(7Z,10Z,13Z,16Z,19Z)); TG(18:3(9Z,12Z,15Z)/18:2(9Z,12Z)/22:6(4Z,7Z,10Z,13Z,16Z,19Z)); TG(18:3(9Z,12Z,15Z)/18:3(9Z,12Z,15Z)/22:5(7Z,10Z,13Z,16Z,19Z)); TG(18:3(9Z,12Z,15Z)/18:3(9Z,12Z,15Z)/22:6(4Z,7Z,10Z,13Z,16Z,19Z)); TG(18:3(9Z,12Z,15Z)/20:4(5Z,8Z,11Z,14Z)/18:3(9Z,12Z,15Z)); TG(18:3(9Z,12Z,15Z)/20:4(5Z,8Z,11Z,14Z)/20:5(5Z,8Z,11Z,14Z,17Z)); TG(18:3(9Z,12Z,15Z)/20:4(5Z,8Z,11Z,14Z)/22:5(7Z,10Z,13Z,16Z,19Z)); TG(18:3(9Z,12Z,15Z)/20:4(5Z,8Z,11Z,14Z)/22:6(4Z,7Z,10Z,13Z,16Z,19Z)); TG(20:4(5Z,8Z,11Z,14Z)/14:0/18:3(9Z,12Z,15Z)); TG(20:4(5Z,8Z,11Z,14Z)/14:0/20:4(5Z,8Z,11Z,14Z)); TG(20:4(5Z,8Z,11Z,14Z)/16:0/18:3(9Z,12Z,15Z)); TG(20:4(5Z,8Z,11Z,14Z)/16:0/22:6(4Z,7Z,10Z,13Z,16Z,19Z)); TG(20:4(5Z,8Z,11Z,14Z)/18:0/18:3(9Z,12Z,15Z)); TG(20:4(5Z,8Z,11Z,14Z)/18:1(11Z)/20:4(5Z,8Z,11Z,14Z)); TG(20:4(5Z,8Z,11Z,14Z)/18:1(9Z)/18:3(9Z,12Z,15Z)); TG(20:4(5Z,8Z,11Z,14Z)/18:1(9Z)/20:5(5Z,8Z,11Z,14Z,17Z)); TG(20:4(5Z,8Z,11Z,14Z)/18:1(9Z)/22:5(7Z,10Z,13Z,16Z,19Z)); TG(20:4(5Z,8Z,11Z,14Z)/18:1(9Z)/22:6(4Z,7Z,10Z,13Z,16Z,19Z)); TG(20:4(5Z,8Z,11Z,14Z)/18:2(9Z,12Z)/18:3(9Z,12Z,15Z)); TG(20:4(5Z,8Z,11Z,14Z)/18:2(9Z,12Z)/20:5(5Z,8Z,11Z,14Z,17Z)); TG(20:4(5Z,8Z,11Z,14Z)/18:2(9Z,12Z)/22:5(7Z,10Z,13Z,16Z,19Z)); TG(20:4(5Z,8Z,11Z,14Z)/18:2(9Z,12Z)/22:6(4Z,7Z,10Z,13Z,16Z,19Z)); TG(20:4(5Z,8Z,11Z,14Z)/20:4(5Z,8Z,11Z,14Z)/18:3(9Z,12Z,15Z)); TG(20:4(5Z,8Z,11Z,14Z)/20:4(5Z,8Z,11Z,14Z)/22:6(4Z,7Z,10Z,13Z,16Z,19Z)); TG(20:5(5Z,8Z,11Z,14Z,17Z)/18:1(9Z)/20:5(5Z,8Z,11Z,14Z,17Z)); TG(20:5(5Z,8Z,11Z,14Z,17Z)/18:1(9Z)/22:5(7Z,10Z,13Z,16Z,19Z)); TG(20:5(5Z,8Z,11Z,14Z,17Z)/18:1(9Z)/22:6(4Z,7Z,10Z,13Z,16Z,19Z)); TG(20:5(5Z,8Z,11Z,14Z,17Z)/18:2(9Z,12Z)/20:5(5Z,8Z,11Z,14Z,17Z)); TG(20:5(5Z,8Z,11Z,14Z,17Z)/18:2(9Z,12Z)/22:5(7Z,10Z,13Z,16Z,19Z)); TG(20:5(5Z,8Z,11Z,14Z,17Z)/18:2(9Z,12Z)/22:6(4Z,7Z,10Z,13Z,16Z,19Z)); TG(20:5(5Z,8Z,11Z,14Z,17Z)/18:3(9Z,12Z,15Z)/20:5(5Z,8Z,11Z,14Z,17Z)); TG(20:5(5Z,8Z,11Z,14Z,17Z)/18:3(9Z,12Z,15Z)/22:5(7Z,10Z,13Z,16Z,19Z)); TG(20:5(5Z,8Z,11Z,14Z,17Z)/18:3(9Z,12Z,15Z)/22:6(4Z,7Z,10Z,13Z,16Z,19Z)); TG(22:5(7Z,10Z,13Z,16Z,19Z)/16:0/22:5(7Z,10Z,13Z,16Z,19Z)); TG(22:5(7Z,10Z,13Z,16Z,19Z)/16:0/22:6(4Z,7Z,10Z,13Z,16Z,19Z)); TG(22:5(7Z,10Z,13Z,16Z,19Z)/18:1(9Z)/22:5(7Z,10Z,13Z,16Z,19Z)); TG(22:5(7Z,10Z,13Z,16Z,19Z)/18:1(9Z)/22:6(4Z,7Z,10Z,13Z,16Z,19Z)); TG(22:5(7Z,10Z,13Z,16Z,19Z)/18:2(9Z,12Z)/22:5(7Z,10Z,13Z,16Z,19Z)); TG(22:5(7Z,10Z,13Z,16Z,19Z)/18:2(9Z,12Z)/22:6(4Z,7Z,10Z,13Z,16Z,19Z)); TG(22:5(7Z,10Z,13Z,16Z,19Z)/18:3(9Z,12Z,15Z)/22:5(7Z,10Z,13Z,16Z,19Z)); TG(22:5(7Z,10Z,13Z,16Z,19Z)/18:3(9Z,12Z,15Z)/22:6(4Z,7Z,10Z,13Z,16Z,19Z)); TG(22:5(7Z,10Z,13Z,16Z,19Z)/20:4(5Z,8Z,11Z,14Z)/22:5(7Z,10Z,13Z,16Z,19Z)); TG(22:5(7Z,10Z,13Z,16Z,19Z)/20:4(5Z,8Z,11Z,14Z)/22:6(4Z,7Z,10Z,13Z,16Z,19Z)); TG(22:5(7Z,10Z,13Z,16Z,19Z)/20:5(5Z,8Z,11Z,14Z,17Z)/22:5(7Z,10Z,13Z,16Z,19Z)); TG(22:5(7Z,10Z,13Z,16Z,19Z)/20:5(5Z,8Z,11Z,14Z,17Z)/22:6(4Z,7Z,10Z,13Z,16Z,19Z)); TG(22:5(7Z,10Z,13Z,16Z,19Z)/22:5(7Z,10Z,13Z,16Z,19Z)/22:6(4Z,7Z,10Z,13Z,16Z,19Z)); TG(22:6(4Z,7Z,10Z,13Z,16Z,19Z)/16:1(9Z)/22:6(4Z,7Z,10Z,13Z,16Z,19Z)); TG(22:6(4Z,7Z,10Z,13Z,16Z,19Z)/18:0/22:6(4Z,7Z,10Z,13Z,16Z,19Z)); TG(22:6(4Z,7Z,10Z,13Z,16Z,19Z)/18:2(9Z,12Z)/22:6(4Z,7Z,10Z,13Z,16Z,19Z)); TG(22:6(4Z,7Z,10Z,13Z,16Z,19Z)/18:3(9Z,12Z,15Z)/22:6(4Z,7Z,10Z,13Z,16Z,19Z)); TG(22:6(4Z,7Z,10Z,13Z,16Z,19Z)/20:4(5Z,8Z,11Z,14Z)/22:6(4Z,7Z,10Z,13Z,16Z,19Z)); TG(22:6(4Z,7Z,10Z,13Z,16Z,19Z)/20:5(5Z,8Z,11Z,14Z,17Z)/22:6(4Z,7Z,10Z,13Z,16Z,19Z)); TG(22:6(4Z,7Z,10Z,13Z,16Z,19Z)/22:5(7Z,10Z,13Z,16Z,19Z)/22:6(4Z,7Z,10Z,13Z,16Z,19Z)); TG(22:6(4Z,7Z,10Z,13Z,16Z,19Z)/22:6(4Z,7Z,10Z,13Z,16Z,19Z)/22:6(4Z,7Z,10Z,13Z,16Z,19Z)); TG(8:0/8:0/8:0); TG(12:0/12:0/12:0); TG(15:0/16:0/20:2(11Z,14Z)); TG(15:0/16:0/20:3(8Z,11Z,14Z)); TG(15:0/16:0/20:4(5Z,8Z,11Z,14Z)); TG(15:0/18:0/18:2(9Z,12Z)); TG(15:0/18:0/18:3(9Z,12Z,15Z)); TG(15:0/18:1(9Z)/16:0); TG(15:0/18:1(9Z)/16:1(9Z)); TG(15:0/18:1(9Z)/18:1(9Z)); TG(15:0/18:1(9Z)/18:2(9Z,12Z)); TG(15:0/18:1(9Z)/18:3(9Z,12Z,15Z)); TG(15:0/18:2(9Z,12Z)/16:0); TG(15:0/18:2(9Z,12Z)/18:2(9Z,12Z)); TG(15:0/20:0/14:1(9Z)); TG(15:0/20:1(11Z)/14:0); DG(O-18:0/2:0/0:0); Tridecanoic acid; Myristic acid; Palmitic acid; Heptadecanoyl CoA; Stearic acid; Arachidonic acid; Arachidic acid; Heptadecanoic acid; Pentadecanoic acid; DG(14:0/0:0/14:0); DG(14:0/0:0/15:0); DG(14:0/0:0/16:0); DG(14:0/0:0/18:0); DG(14:0/0:0/20:0); DG(14:0/0:0/22:0); DG(14:0/0:0/24:0); DG(14:0/0:0/14:1n5); DG(14:0/0:0/16:1n7); DG(14:0/0:0/18:1n7); DG(14:0/0:0/18:1n9); DG(14:0/0:0/20:1n9); DG(14:0/0:0/20:3n9); DG(14:0/0:0/22:1n9); DG(14:0/0:0/24:1n9); DG(14:0/0:0/18:2n6); DG(14:0/0:0/18:3n6); DG(14:0/0:0/20:2n6); DG(14:0/0:0/20:3n6); DG(14:0/0:0/20:4n6); DG(14:0/0:0/22:2n6); DG(14:0/0:0/22:4n6); DG(14:0/0:0/22:5n6); DG(14:0/0:0/18:3n3); DG(14:0/0:0/18:4n3); DG(14:0/0:0/20:4n3); DG(14:0/0:0/20:5n3); DG(14:0/0:0/22:5n3); DG(14:0/0:0/22:6n3); DG(15:0/0:0/15:0); DG(15:0/0:0/16:0); DG(15:0/0:0/18:0); DG(15:0/0:0/20:0); DG(15:0/0:0/22:0); DG(15:0/0:0/24:0); DG(15:0/0:0/14:1n5); DG(15:0/0:0/16:1n7); DG(15:0/0:0/18:1n7); DG(15:0/0:0/18:1n9); DG(15:0/0:0/20:1n9); DG(15:0/0:0/20:3n9); DG(15:0/0:0/22:1n9); DG(15:0/0:0/24:1n9); DG(15:0/0:0/18:2n6); DG(15:0/0:0/18:3n6); DG(15:0/0:0/20:2n6); DG(15:0/0:0/20:3n6); DG(15:0/0:0/20:4n6); DG(15:0/0:0/22:2n6); DG(15:0/0:0/22:4n6); DG(15:0/0:0/22:5n6); DG(15:0/0:0/18:3n3); DG(15:0/0:0/18:4n3); DG(15:0/0:0/20:4n3); DG(15:0/0:0/20:5n3); DG(15:0/0:0/22:5n3); DG(15:0/0:0/22:6n3); DG(16:0/0:0/18:0); DG(16:0/0:0/20:0); DG(16:0/0:0/22:0); DG(16:0/0:0/24:0); DG(16:0/0:0/14:1n5); DG(16:0/0:0/16:1n7); DG(16:0/0:0/18:1n7); DG(16:0/0:0/18:1n9); DG(16:0/0:0/20:1n9); DG(16:0/0:0/20:3n9); DG(16:0/0:0/22:1n9); DG(16:0/0:0/24:1n9); DG(16:0/0:0/18:2n6); DG(16:0/0:0/18:3n6); DG(16:0/0:0/20:2n6); DG(16:0/0:0/20:3n6); DG(16:0/0:0/20:4n6); DG(16:0/0:0/22:2n6); DG(16:0/0:0/22:4n6); DG(16:0/0:0/22:5n6); DG(16:0/0:0/18:3n3); DG(16:0/0:0/18:4n3); DG(16:0/0:0/20:4n3); DG(16:0/0:0/20:5n3); DG(16:0/0:0/22:5n3); DG(16:0/0:0/22:6n3); DG(18:0/0:0/18:0); DG(18:0/0:0/20:0); DG(18:0/0:0/22:0); DG(18:0/0:0/24:0); DG(18:0/0:0/14:1n5); DG(18:0/0:0/16:1n7); DG(18:0/0:0/18:1n7); DG(18:0/0:0/18:1n9); DG(18:0/0:0/20:1n9); DG(18:0/0:0/20:3n9); DG(18:0/0:0/22:1n9); DG(18:0/0:0/24:1n9); DG(18:0/0:0/18:2n6); DG(18:0/0:0/18:3n6); DG(18:0/0:0/20:2n6); DG(18:0/0:0/20:3n6); DG(18:0/0:0/20:4n6); DG(18:0/0:0/22:2n6); DG(18:0/0:0/22:4n6); DG(18:0/0:0/22:5n6); DG(18:0/0:0/18:3n3); DG(18:0/0:0/18:4n3); DG(18:0/0:0/20:4n3); DG(18:0/0:0/20:5n3); DG(18:0/0:0/22:5n3); DG(18:0/0:0/22:6n3); DG(20:0/0:0/20:0); DG(20:0/0:0/22:0); DG(20:0/0:0/24:0); DG(20:0/0:0/14:1n5); DG(20:0/0:0/16:1n7); DG(20:0/0:0/18:1n7); DG(20:0/0:0/18:1n9); DG(20:0/0:0/20:1n9); DG(20:0/0:0/20:3n9); DG(20:0/0:0/22:1n9); DG(20:0/0:0/24:1n9); DG(20:0/0:0/18:2n6); DG(20:0/0:0/18:3n6); DG(20:0/0:0/20:2n6); DG(20:0/0:0/20:3n6); DG(20:0/0:0/20:4n6); DG(20:0/0:0/22:2n6); DG(20:0/0:0/22:4n6); DG(20:0/0:0/22:5n6); DG(20:0/0:0/18:3n3); DG(20:0/0:0/18:4n3); DG(20:0/0:0/20:4n3); DG(20:0/0:0/20:5n3); DG(20:0/0:0/22:5n3); DG(20:0/0:0/22:6n3); DG(22:0/0:0/22:0); DG(22:0/0:0/24:0); DG(22:0/0:0/14:1n5); DG(22:0/0:0/16:1n7); DG(22:0/0:0/18:1n7); DG(22:0/0:0/18:1n9); DG(22:0/0:0/20:1n9); DG(22:0/0:0/20:3n9); DG(22:0/0:0/22:1n9); DG(22:0/0:0/24:1n9); DG(22:0/0:0/18:2n6); DG(22:0/0:0/18:3n6); DG(22:0/0:0/20:2n6); DG(22:0/0:0/20:3n6); DG(22:0/0:0/20:4n6); DG(22:0/0:0/22:2n6); DG(22:0/0:0/22:4n6); DG(22:0/0:0/22:5n6); DG(22:0/0:0/18:3n3); DG(22:0/0:0/18:4n3); DG(22:0/0:0/20:4n3); DG(22:0/0:0/20:5n3); DG(22:0/0:0/22:5n3); DG(22:0/0:0/22:6n3); DG(24:0/0:0/24:0); DG(24:0/0:0/14:1n5); DG(24:0/0:0/16:1n7); DG(24:0/0:0/18:1n7); DG(24:0/0:0/18:1n9); DG(24:0/0:0/20:1n9); DG(24:0/0:0/20:3n9); DG(24:0/0:0/22:1n9); DG(24:0/0:0/24:1n9); DG(24:0/0:0/18:2n6); DG(24:0/0:0/18:3n6); DG(24:0/0:0/20:2n6); DG(24:0/0:0/20:3n6); DG(24:0/0:0/20:4n6); DG(24:0/0:0/22:2n6); DG(24:0/0:0/22:4n6); DG(24:0/0:0/22:5n6); DG(24:0/0:0/18:3n3); DG(24:0/0:0/18:4n3); DG(24:0/0:0/20:4n3); DG(24:0/0:0/20:5n3); DG(24:0/0:0/22:5n3); DG(24:0/0:0/22:6n3); DG(14:1n5/0:0/14:1n5); DG(14:1n5/0:0/16:1n7); DG(14:1n5/0:0/18:1n7); DG(14:1n5/0:0/18:1n9); DG(14:1n5/0:0/20:1n9); DG(14:1n5/0:0/20:3n9); DG(14:1n5/0:0/22:1n9); DG(14:1n5/0:0/24:1n9); DG(14:1n5/0:0/18:2n6); DG(14:1n5/0:0/18:3n6); DG(14:1n5/0:0/20:2n6); DG(14:1n5/0:0/20:3n6); DG(14:1n5/0:0/20:4n6); DG(14:1n5/0:0/22:2n6); DG(14:1n5/0:0/22:4n6); DG(14:1n5/0:0/22:5n6); DG(14:1n5/0:0/18:3n3); DG(14:1n5/0:0/18:4n3); DG(14:1n5/0:0/20:4n3); DG(14:1n5/0:0/20:5n3); DG(14:1n5/0:0/22:5n3); DG(14:1n5/0:0/22:6n3); DG(16:1n7/0:0/16:1n7); DG(16:1n7/0:0/18:1n7); DG(16:1n7/0:0/18:1n9); DG(16:1n7/0:0/20:1n9); DG(16:1n7/0:0/20:3n9); DG(16:1n7/0:0/22:1n9); DG(16:1n7/0:0/24:1n9); DG(16:1n7/0:0/18:2n6); DG(16:1n7/0:0/18:3n6); DG(16:1n7/0:0/20:2n6); DG(16:1n7/0:0/20:3n6); DG(16:1n7/0:0/20:4n6); DG(16:1n7/0:0/22:2n6); DG(16:1n7/0:0/22:4n6); DG(16:1n7/0:0/22:5n6); DG(16:1n7/0:0/18:3n3); DG(16:1n7/0:0/18:4n3); DG(16:1n7/0:0/20:4n3); DG(16:1n7/0:0/20:5n3); DG(16:1n7/0:0/22:5n3); DG(16:1n7/0:0/22:6n3); DG(18:1n7/0:0/18:1n7); DG(18:1n7/0:0/18:1n9); DG(18:1n7/0:0/20:1n9); DG(18:1n7/0:0/20:3n9); DG(18:1n7/0:0/22:1n9); DG(18:1n7/0:0/24:1n9); DG(18:1n7/0:0/18:2n6); DG(18:1n7/0:0/18:3n6); DG(18:1n7/0:0/20:2n6); DG(18:1n7/0:0/20:3n6); DG(18:1n7/0:0/20:4n6); DG(18:1n7/0:0/22:2n6); DG(18:1n7/0:0/22:4n6); DG(18:1n7/0:0/22:5n6); DG(18:1n7/0:0/18:3n3); DG(18:1n7/0:0/18:4n3); DG(18:1n7/0:0/20:4n3); DG(18:1n7/0:0/20:5n3); DG(18:1n7/0:0/22:5n3); DG(18:1n7/0:0/22:6n3); DG(18:1n9/0:0/18:1n9); DG(18:1n9/0:0/20:1n9); DG(18:1n9/0:0/20:3n9); DG(18:1n9/0:0/22:1n9); DG(18:1n9/0:0/24:1n9); DG(18:1n9/0:0/18:2n6); DG(18:1n9/0:0/18:3n6); DG(18:1n9/0:0/20:2n6); DG(18:1n9/0:0/20:3n6); DG(18:1n9/0:0/20:4n6); DG(18:1n9/0:0/22:2n6); DG(18:1n9/0:0/22:4n6); DG(18:1n9/0:0/22:5n6); DG(18:1n9/0:0/18:3n3); DG(18:1n9/0:0/18:4n3); DG(18:1n9/0:0/20:4n3); DG(18:1n9/0:0/20:5n3); DG(18:1n9/0:0/22:5n3); DG(18:1n9/0:0/22:6n3); DG(20:1n9/0:0/20:1n9); DG(20:1n9/0:0/20:3n9); DG(20:1n9/0:0/22:1n9); DG(20:1n9/0:0/24:1n9); DG(20:1n9/0:0/18:2n6); DG(20:1n9/0:0/18:3n6); DG(20:1n9/0:0/20:2n6); DG(20:1n9/0:0/20:3n6); DG(20:1n9/0:0/20:4n6); DG(20:1n9/0:0/22:2n6); DG(20:1n9/0:0/22:4n6); DG(20:1n9/0:0/22:5n6); DG(20:1n9/0:0/18:3n3); DG(20:1n9/0:0/18:4n3); DG(20:1n9/0:0/20:4n3); DG(20:1n9/0:0/20:5n3); DG(20:1n9/0:0/22:5n3); DG(20:1n9/0:0/22:6n3); DG(20:3n9/0:0/20:3n9); DG(20:3n9/0:0/22:1n9); DG(20:3n9/0:0/24:1n9); DG(20:3n9/0:0/18:2n6); DG(20:3n9/0:0/18:3n6); DG(20:3n9/0:0/20:2n6); DG(20:3n9/0:0/20:3n6); DG(20:3n9/0:0/20:4n6); DG(20:3n9/0:0/22:2n6); DG(20:3n9/0:0/22:4n6); DG(20:3n9/0:0/22:5n6); DG(20:3n9/0:0/18:3n3); DG(20:3n9/0:0/18:4n3); DG(20:3n9/0:0/20:4n3); DG(20:3n9/0:0/20:5n3); DG(20:3n9/0:0/22:5n3); DG(20:3n9/0:0/22:6n3); DG(22:1n9/0:0/22:1n9); DG(22:1n9/0:0/24:1n9); DG(22:1n9/0:0/18:2n6); DG(22:1n9/0:0/18:3n6); DG(22:1n9/0:0/20:2n6); DG(22:1n9/0:0/20:3n6); DG(22:1n9/0:0/20:4n6); DG(22:1n9/0:0/22:2n6); DG(22:1n9/0:0/22:4n6); DG(22:1n9/0:0/22:5n6); DG(22:1n9/0:0/18:3n3); DG(22:1n9/0:0/18:4n3); DG(22:1n9/0:0/20:4n3); DG(22:1n9/0:0/20:5n3); DG(22:1n9/0:0/22:5n3); DG(22:1n9/0:0/22:6n3); DG(24:1n9/0:0/24:1n9); DG(24:1n9/0:0/18:2n6); DG(24:1n9/0:0/18:3n6); DG(24:1n9/0:0/20:2n6); DG(24:1n9/0:0/20:3n6); DG(24:1n9/0:0/20:4n6); DG(24:1n9/0:0/22:2n6); DG(24:1n9/0:0/22:4n6); DG(24:1n9/0:0/22:5n6); DG(24:1n9/0:0/18:3n3); DG(24:1n9/0:0/18:4n3); DG(24:1n9/0:0/20:4n3); DG(24:1n9/0:0/20:5n3); DG(24:1n9/0:0/22:5n3); DG(24:1n9/0:0/22:6n3); DG(18:2n6/0:0/18:2n6); DG(18:2n6/0:0/18:3n6); DG(18:2n6/0:0/20:2n6); DG(18:2n6/0:0/20:3n6); DG(18:2n6/0:0/20:4n6); DG(18:2n6/0:0/22:2n6); DG(18:2n6/0:0/22:4n6); DG(18:2n6/0:0/22:5n6); DG(18:2n6/0:0/18:3n3); DG(18:2n6/0:0/18:4n3); DG(18:2n6/0:0/20:4n3); DG(18:2n6/0:0/20:5n3); DG(18:2n6/0:0/22:5n3); DG(18:2n6/0:0/22:6n3); DG(18:3n6/0:0/18:3n6); DG(18:3n6/0:0/20:2n6); DG(18:3n6/0:0/20:3n6); DG(18:3n6/0:0/20:4n6); DG(18:3n6/0:0/22:2n6); DG(18:3n6/0:0/22:4n6); DG(18:3n6/0:0/22:5n6); DG(18:3n6/0:0/18:3n3); DG(18:3n6/0:0/18:4n3); DG(18:3n6/0:0/20:4n3); DG(18:3n6/0:0/20:5n3); DG(18:3n6/0:0/22:5n3); DG(18:3n6/0:0/22:6n3); DG(20:2n6/0:0/20:2n6); DG(20:2n6/0:0/20:3n6); DG(20:2n6/0:0/20:4n6); DG(20:2n6/0:0/22:2n6); DG(20:2n6/0:0/22:4n6); DG(20:2n6/0:0/22:5n6); DG(20:2n6/0:0/18:3n3); DG(20:2n6/0:0/18:4n3); DG(20:2n6/0:0/20:4n3); DG(20:2n6/0:0/20:5n3); DG(20:2n6/0:0/22:5n3); DG(20:2n6/0:0/22:6n3); DG(20:3n6/0:0/20:3n6); DG(20:3n6/0:0/20:4n6); DG(20:3n6/0:0/22:2n6); DG(20:3n6/0:0/22:4n6); DG(20:3n6/0:0/22:5n6); DG(20:3n6/0:0/18:3n3); DG(20:3n6/0:0/18:4n3); DG(20:3n6/0:0/20:4n3); DG(20:3n6/0:0/20:5n3); DG(20:3n6/0:0/22:5n3); DG(20:3n6/0:0/22:6n3); DG(20:4n6/0:0/20:4n6); DG(20:4n6/0:0/22:2n6); DG(20:4n6/0:0/22:4n6); DG(20:4n6/0:0/22:5n6); DG(20:4n6/0:0/18:3n3); DG(20:4n6/0:0/18:4n3); DG(20:4n6/0:0/20:4n3); DG(20:4n6/0:0/20:5n3); DG(20:4n6/0:0/22:5n3); DG(20:4n6/0:0/22:6n3); DG(22:2n6/0:0/22:2n6); DG(22:2n6/0:0/22:4n6); DG(22:2n6/0:0/22:5n6); DG(22:2n6/0:0/18:3n3); DG(22:2n6/0:0/18:4n3); DG(22:2n6/0:0/20:4n3); DG(22:2n6/0:0/20:5n3); DG(22:2n6/0:0/22:5n3); DG(22:2n6/0:0/22:6n3); DG(22:4n6/0:0/22:4n6); DG(22:4n6/0:0/22:5n6); DG(22:4n6/0:0/18:3n3); DG(22:4n6/0:0/18:4n3); DG(22:4n6/0:0/20:4n3); DG(22:4n6/0:0/20:5n3); DG(22:4n6/0:0/22:5n3); DG(22:4n6/0:0/22:6n3); DG(22:5n6/0:0/22:5n6); DG(22:5n6/0:0/18:3n3); DG(22:5n6/0:0/18:4n3); DG(22:5n6/0:0/20:4n3); DG(22:5n6/0:0/20:5n3); DG(22:5n6/0:0/22:5n3); DG(22:5n6/0:0/22:6n3); DG(18:3n3/0:0/18:3n3); DG(18:3n3/0:0/18:4n3); DG(18:3n3/0:0/20:4n3); DG(18:3n3/0:0/20:5n3); DG(18:3n3/0:0/22:5n3); DG(18:3n3/0:0/22:6n3); DG(18:4n3/0:0/18:4n3); DG(18:4n3/0:0/20:4n3); DG(18:4n3/0:0/20:5n3); DG(18:4n3/0:0/22:5n3); DG(18:4n3/0:0/22:6n3); DG(20:4n3/0:0/20:4n3); DG(20:4n3/0:0/20:5n3); DG(20:4n3/0:0/22:5n3); DG(20:4n3/0:0/22:6n3); DG(20:5n3/0:0/20:5n3); DG(20:5n3/0:0/22:5n3); DG(20:5n3/0:0/22:6n3); DG(22:5n3/0:0/22:5n3); DG(22:5n3/0:0/22:6n3); DG(22:6n3/0:0/22:6n3); Water; Diacylglycerol

## Gene Ontology
Biological process: lipid catabolic process
Cellular component: extracellular region
Function: carboxylesterase activity; triglyceride lipase activity; hydrolase activity, acting on ester bonds; catalytic activity; hydrolase activity
Molecular function: retinyl-palmitate esterase activity; triglyceride lipase activity
Process: lipid metabolic process; metabolic process; primary metabolic process

## References
PMID 15489334, PMID 15164054, PMID 19640199